A KEGG organism pathway
Organism: Corynebacterium glutamicum K051 (Prokaryotes > Bacteria > Actinomycetota > Corynebacterium)
Genes are placed on KEGG's reference pathway by orthology. The organism may not use every step.

Reactions:
* Chorismate <=> Isochorismate (R01717, EC 5.4.4.2). Catalysed by isochorismate synthase: EntC (WA5_1243).
* 2,3-Dihydroxybenzoate => Enterochelin. 6 ATP + 3 2,3-Dihydroxybenzoate + 3 L-Serine <=> Enterochelin + 6 AMP + 6 Diphosphate (R07644, EC 6.3.2.14). Catalysed by enterobactin synthetase component D / holo-[acyl-carrier protein] synthase: PptA (WA5_1905).

The pathway described above: Biosynthesis of siderophore group nonribosomal peptides - Corynebacterium glutamicum K051
KEGG pathway cgu01053
Class: Metabolism > Metabolism of terpenoids and polyketides
